Pathway: Homologous recombination - Bacillus sp. Pc3
KEGG pathway bacp03440
Organism: Bacillus sp. Pc3 (Prokaryotes > Bacteria > Bacilli > Bacillus)
Derived from the reference map by orthology, which does not show that the pathway is active here.
Only part of this genome's gene assignments is listed here.
Class: Genetic Information Processing > Replication and repair

[Genes]
SB24_01440: polyribonucleotide nucleotidyltransferase [K00962; EC 2.7.7.8]
SB24_10045: replicative DNA helicase [K02314; EC 5.6.2.3]
SB24_16980: DNA primase [K02316; EC 2.7.7.101]
SB24_15605: DNA polymerase I [K02335; EC 2.7.7.7]
dnaE (SB24_15525): DNA polymerase III DnaE [K02337; EC 2.7.7.7]
SB24_09725: DNA polymerase III subunit beta [K02338; EC 2.7.7.7]
SB24_16810: DNA polymerase III subunit delta [K02340; EC 2.7.7.7]
SB24_09540: DNA polymerase III subunit delta' [K02341; EC 2.7.7.7]
SB24_09615: DNA polymerase III subunit gamma/tau [K02343; EC 2.7.7.7]
SB24_09815: single-stranded DNA-binding protein [K03111]
SB24_11940: single-stranded DNA-binding protein [K03111]
SB24_07575: DNA topoisomerase III [K03169; EC 5.6.2.1]
SB24_15655: replication initiation and membrane attachment protein [K03346]
SB24_04460: nuclease SbcCD subunit C [K03546]
SB24_04465: nuclease SbcCD subunit D [K03547]
SB24_16270: ATP-dependent DNA helicase RuvA [K03550]
SB24_16275: ATP-dependent DNA helicase RuvB [K03551; EC 5.6.2.4]
SB24_01315: recombinase RecA [K03553]
SB24_05620: recombinase RecX [K03565]
SB24_16400: hypothetical protein [K03581; EC 3.1.11.5]
SB24_16950: DNA recombination protein RecO [K03584]
SB24_09715: recombinase RecF [K03629]
SB24_17435: DNA recombination protein RecN [K03631]
SB24_18135: ATP-dependent DNA helicase [K03654; EC 5.6.2.4]
SB24_19215: ATP-dependent DNA helicase RecQ [K03654; EC 5.6.2.4]
SB24_01855: ATP-dependent DNA helicase [K03655; EC 5.6.2.4]
SB24_03950: ATP-dependent DNA helicase Rep [K03657; EC 5.6.2.4]
SB24_06355: ATP-dependent DNA helicase PcrA [K03657; EC 5.6.2.4]
SB24_13425: helicase [K03657; EC 5.6.2.4]
SB24_18480: Holliday junction resolvase [K03700]
polC (SB24_01495): DNA polymerase III PolC [K03763; EC 2.7.7.7]
SB24_01935: primosomal protein N' [K04066; EC 5.6.2.4]
SB24_09605: recombinase RecR [K06187]
SB24_16335: recombinase RecJ [K07462; EC 3.1.-.-]
SB24_15660: primosomal protein DnaI [K11144]
SB24_04470: ATP-dependent helicase [K16898; EC 5.6.2.4, 3.1.-.-]
SB24_04475: ATP-dependent helicase [K16899; EC 5.6.2.4, 3.1.-.-]
